AGORA2 Helicobacter pylori Hp A 14: Miscellaneous
Organism: Helicobacter pylori Hp A 14
11 reactions and 18 genes.
Reactions are grouped by the subsystem they have in other AGORA2 strains.

reaction | equation | compartment | EC | gene rule | PMID
AMDH: Amide hydrolase | Amide + H2O ⇌ R total + Ammonium | cytoplasm | - | AYS46_RS02735 | -
CSDPGS: cyclic 2,3-diphosphoglycerate synthase | 2,3-bisphosphonato-D-glycerate(5-) + ATP + H+ ⇌ ADP + Cyclic 2,3-bisphospho-D-glycerate + phosphate | cytoplasm | - | AYS46_RS01935 | -
GLYALDPP: D-Glyceraldehyde 3-phosphate phosphatase | L-arginine + Glyceraldehyde 3-phosphate ⇌ H+ + L-N2-(2-Carboxyethyl)arginine + phosphate | cytoplasm | - | WP_000346520.1 or AYS46_RS04215 | -
H2CO3D: Carboxylic Acid Dissociation | CO2 + H2O ⇌ H+ + Bicarbonate | cytoplasm | 4.2.1.1 | WP_001885912.1 or WP_000642984.1 or AYS46_RS05425 or AYS46_RS07360 or WP_000650211.1 | -
HMR_9520: S-Adenosyl-L-Methionine:tRNA Guanine N7-Methyltransferase; | tRNA-Containing-N7-Methylguanine + S-Adenosyl-L-homocysteine + H+ ⇌ tRNA-Guanine + S-Adenosyl-L-methionine | cytoplasm | 2.1.1.33 | WP_000278631.1 or WP_025445132.1 | -
HMR_9522: Aminoacyl-tRNA Aminoacylhydrolase | N-Substituted-Aminoacyl-tRNA + H2O → N-Substituted-Amino-Acid + tRNA | cytoplasm | 3.1.1.29 | AYS46_RS03595 | -
OHNADOR: alcohol:NAD+ oxidoreductase | 2-Hydroxymethylnaphthalene + NAD+ ⇌ 2-Naphthaldehyde + H+ + NADH | cytoplasm | - | AYS46_RS05010 | -
OHOR: alcohol:NAD+ oxidoreductase | 1-Hydroxymethylnaphthalene + NAD+ ⇌ 1-Naphthaldehyde + H+ + NADH | cytoplasm | - | AYS46_RS05010 | -
POHNADOR: primary_alcohol:NAD+ oxidoreductase | Primary alcohol + NAD+ ⇌ Aldehyde + H+ + NADH | cytoplasm | - | AYS46_RS05010 | -
PRDX: Peroxidase (Multiple Substrates) | Hydrogen peroxide + methanol → formaldehyde + 2 H2O | cytoplasm | 1.11.1.21, 1.11.1.6, 1.11.1.7 | AYS46_RS02110 or WP_000719591.1 or WP_000247343.1 or AYS46_RS02155 or WP_000961662.1 | -
SOHOR: Secondary_alcohol:NAD+ oxidoreductase | Secondary alcohol + NAD+ ⇌ H+ + Ketone + NADH | cytoplasm | - | AYS46_RS05010 | -

Genes: AYS46_RS02735, AYS46_RS01935, WP_000346520.1, AYS46_RS04215, WP_001885912.1, WP_000642984.1, AYS46_RS05425, AYS46_RS07360, WP_000650211.1, WP_000278631.1, WP_025445132.1, AYS46_RS03595, AYS46_RS05010, AYS46_RS02110, WP_000719591.1, WP_000247343.1, AYS46_RS02155, WP_000961662.1